Cardiolipin Biosynthesis CL(i-13:0/i-24:0/i-20:0/i-13:0) (SMP0060765, PW061715)

Organism: Homo sapiens
Category: Disease

Description
Cardiolipin (CL) is an important component of the inner mitochondrial membrane where it constitutes about 20% of the total lipid composition. It is essential for the optimal function of numerous enzymes that are involved in mitochondrial energy metabolism. (Wikipedia) Cardiolipin biosynthesis occurs mainly in the mitochondria, but there also exists an alternative synthesis route for CDP-diacylglycerol that takes place in the endoplasmic reticulum. This second route may supplement this pathway. All membrane-localized enzymes are coloured dark green in the image. First, dihydroxyacetone phosphate (or glycerone phosphate) from glycolysis is used by the cytosolic enzyme glycerol-3-phosphate dehydrogenase [NAD(+)] to synthesize sn-glycerol 3-phosphate. Second, the mitochondrial outer membrane enzyme glycerol-3-phosphate acyltransferase esterifies an acyl-group to the sn-1 position of sn-glycerol 3-phosphate to form 1-acyl-sn-glycerol 3-phosphate (lysophosphatidic acid or LPA). Third, the enzyme 1-acyl-sn-glycerol-3-phosphate acyltransferase converts LPA into phosphatidic acid (PA or 1,2-diacyl-sn-glycerol 3-phosphate) by esterifying an acyl-group to the sn-2 position of the glycerol backbone. PA is then transferred to the inner mitochondrial membrane to continue cardiolipin synthesis. Fourth, magnesium-dependent phosphatidate cytidylyltransferase catalyzes the conversion of PA into CDP-diacylglycerol. Fifth, CDP-diacylglycerol--glycerol-3-phosphate 3-phosphatidyltransferase synthesizes phosphatidylglycerophosphate (PGP). Sixth, phosphatidylglycerophosphatase and protein-tyrosine phosphatase dephosphorylates PGP to form phosphatidylglycerol (PG). Last, cardiolipin synthase catalyzes the synthesis of cardiolipin by transferring a phosphatidyl group from a second CDP-diacylglycerol to PG. It requires a divalent metal cation cofactor. Newly synthesized cardiolipins undergo remodeling, a process carried out by the enzyme tafazzin. A mutated tafazzin gene disrupts this post-synthetic remodeling and causes Barth syndrome (BTHS), an X-linked human disease (PMID: 16973164). BTHS patients seem to lack acyl specificity and consequently, many potential cardiolipin species can exist (PMID: 16226238).

Reactions and transport
1. NADH + Dihydroxyacetone phosphate + Hydrogen Ion => NAD + Glycerol 3-phosphate; catalysed by Glycerol-3-phosphate dehydrogenase [NAD(+)], cytoplasmic (GPD1)
2. Isotridecanoyl-CoA + Glycerol 3-phosphate => Coenzyme A + LPA(i-13:0/0:0); catalysed by Glycerol-3-phosphate acyltransferase 1, mitochondrial (GPAM)
3. Isotetracosanoyl-CoA + LPA(i-13:0/0:0) => Coenzyme A + PA(i-13:0/i-24:0); catalysed by 1-acyl-sn-glycerol-3-phosphate acyltransferase epsilon (AGPAT5)
4. Cytidine triphosphate + PA(i-13:0/i-24:0) => CDP-DG(i-13:0/i-24:0) + Pyrophosphate; catalysed by Phosphatidate cytidylyltransferase 2 (CDS2); EC 2.7.7.41
5. CDP-DG(i-13:0/i-24:0) + Glycerol 3-phosphate => Cytidine monophosphate + PGP(i-13:0/i-24:0); catalysed by CDP-diacylglycerol--glycerol-3-phosphate 3-phosphatidyltransferase, mitochondrial (PGS1); EC 2.7.8.5
6. Water + PGP(i-13:0/i-24:0) => PG(i-13:0/i-24:0) + Phosphate; catalysed by Phosphatidylglycerophosphatase and protein-tyrosine phosphatase 1 (PTPMT1)
7. CDP-DG(i-20:0/i-13:0) + PG(i-13:0/i-24:0) => Cytidine monophosphate + CL(i-13:0/i-24:0/i-20:0/i-13:0); catalysed by Cardiolipin synthase (CRLS1)

Linked pathways
Glycolysis via Dihydroxyacetone phosphate

Proteins
Phosphatidate cytidylyltransferase 2 (CDS2, O95674); Cardiolipin synthase (CRLS1, Q9UJA2); CDP-diacylglycerol--glycerol-3-phosphate 3-phosphatidyltransferase, mitochondrial (PGS1, Q32NB8); Glycerol-3-phosphate acyltransferase 1, mitochondrial (GPAM, Q9HCL2); Glycerol-3-phosphate dehydrogenase [NAD(+)], cytoplasmic (GPD1, P21695); Phosphatidylglycerophosphatase and protein-tyrosine phosphatase 1 (PTPMT1, Q8WUK0); 1-acyl-sn-glycerol-3-phosphate acyltransferase epsilon (AGPAT5, Q9NUQ2)

Metabolites
CDP-DG(i-13:0/i-24:0); CDP-DG(i-20:0/i-13:0); CL(i-13:0/i-24:0/i-20:0/i-13:0); Coenzyme A; Cytidine monophosphate; Cytidine triphosphate; Dihydroxyacetone phosphate; Glycerol 3-phosphate; Hydrogen Ion; Isotetracosanoyl-CoA; Isotridecanoyl-CoA; LPA(i-13:0/0:0); NAD; NADH; PA(i-13:0/i-24:0); PG(i-13:0/i-24:0); PGP(i-13:0/i-24:0); Phosphate; Pyrophosphate; Water

References
PMID 16678169, PMID 21173190, PMID 22409430, PMID 18238778, PMID 16460752, PMID 24549054, PMID 7772607, PMID 14702039, PMID 17974005